2702.157 (emmamglass/Gardnerella_Pangenome): genome-scale metabolic model of Gardnerella vaginalis
File 2702.157.sbml in the GitHub repository emmamglass/Gardnerella_Pangenome.

The model has 726 reactions, 786 metabolites and 450 genes. Metabolites by compartment: cytosol 744, extracellular 42.
The model file names no subsystems; reactions are grouped by the subsystem or pathway that their identifiers have in BiGG, VMH, KEGG or MetaCyc, so a group may be only a fragment of its pathway.

Subsystems (reactions, genes):
- Reactions with no subsystem: 98, 57
- Purine metabolism: 73, 70
- Exchange and demand reactions: 43, 0
- Pyrimidine metabolism: 42, 51
- Transport: 40, 0
- Fatty acid biosynthesis: 36, 7
- Cysteine and methionine metabolism: 20, 17
- Aminoacyl-tRNA biosynthesis: 19, 23
- Glycolysis / Gluconeogenesis: 17, 23
- Starch and sucrose metabolism: 15, 19
- Arginine and proline metabolism: 14, 11
- Phenylalanine, tyrosine and tryptophan biosynthesis: 14, 14
- Folate biosynthesis: 14, 9
- One carbon pool by folate: 14, 9
- Pentose phosphate pathway: 13, 17
- Alanine, aspartate and glutamate metabolism: 12, 16
- Nicotinate and nicotinamide metabolism: 12, 11
- Glycine, serine and threonine metabolism: 12, 13
- Terpenoid backbone biosynthesis: 10, 8
- Porphyrin and chlorophyll metabolism: 10, 12
- Amino sugar and nucleotide sugar metabolism: 9, 7
- Thiamine metabolism: 8, 6
- Glycerophospholipid metabolism: 8, 7
- Pantothenate and CoA biosynthesis: 8, 6
- Peptidoglycan biosynthesis: 7, 11
- Selenocompound metabolism: 6, 15
- Drug metabolism - other enzymes: 6, 5
- Phenylalanine metabolism: 6, 11
- Glycerolipid metabolism: 5, 8
- Fructose and mannose metabolism: 5, 5
- Tyrosine metabolism: 5, 4
- Valine, leucine and isoleucine degradation: 4, 3
- Lysine biosynthesis: 4, 7
- Propanoate metabolism: 4, 4
- Galactose metabolism: 4, 6
- Riboflavin metabolism: 4, 3
- Pyruvate metabolism: 4, 4
- Valine, leucine and isoleucine biosynthesis: 4, 3
- Vitamin B6 metabolism: 4, 4
- Limonene and pinene degradation: 4, 1
- D-Glutamine and D-glutamate metabolism: 3, 3
- Nitrogen metabolism: 3, 6
- Carbon fixation in photosynthetic organisms: 3, 4
- Methane metabolism: 3, 3
- Streptomycin biosynthesis: 3, 3
- Inositol phosphate metabolism: 3, 1
- Aminobenzoate degradation: 3, 3
- Citrate cycle (TCA cycle): 3, 4
- Glyoxylate and dicarboxylate metabolism: 2, 3
- Pentose and glucuronate interconversions: 2, 2
- Cyanoamino acid metabolism: 2, 2
- Ubiquinone and other terpenoid-quinone biosynthesis: 2, 3
- Taurine and hypotaurine metabolism: 2, 2
- Chloroalkane and chloroalkene degradation: 2, 3
- molybdenum cofactor biosynthesis: 2, 3
- Fatty Acid Degradation: 2, 2
- Butanoate metabolism: 2, 2
- D-Alanine metabolism: 2, 4
- Biotin metabolism: 2, 2
- Histidine metabolism: 2, 1
- Naphthalene degradation: 2, 1
- Tryptophan metabolism: 2, 3
- Glutathione metabolism: 2, 1
- Phenylpropanoid biosynthesis: 1, 2
- cyanate degradation: 1, 1
- Caprolactam degradation: 1, 1
- Fatty acid elongation: 1, 1
- Synthesis and degradation of ketone bodies: 1, 1
- superpathway of seleno-compound metabolism: 1, 2
- Sulfur metabolism: 1, 1
- Glycosphingolipid biosynthesis - ganglio series: 1, 1
- Chlorocyclohexane and chlorobenzene degradation: 1, 1
- Biosynthesis of unsaturated fatty acids: 1, 1
- Sphingolipid metabolism: 1, 1
- Steroid hormone biosynthesis: 1, 1
- Zeatin biosynthesis: 1, 1
- N-Glycan biosynthesis: 1, 2
- ribose phosphorylation: 1, 1
- Ascorbate and aldarate metabolism: 1, 4
- Butirosin and neomycin biosynthesis: 1, 1
- Biosynthesis of ansamycins: 1, 2
- glycerol degradation V: 1, 1
- Nitrotoluene degradation: 1, 1
- Styrene degradation: 1, 2
- enterobacterial common antigen biosynthesis: 1, 1
- superpathway of coenzyme A biosynthesis III (mammals): 1, 0
- lovastatin biosynthesis: 1, 0
- superpathway of phospholipid biosynthesis I (bacteria): 1, 0
- assimilatory sulfate reduction II: 1, 0
- hydrogen sulfide biosynthesis II (mammalian): 1, 0
- archaetidylserine and archaetidylethanolamine biosynthesis: 1, 0
- oleate biosynthesis III (cyanobacteria): 1, 0
- superpathway of chorismate metabolism: 1, 0
- superpathway of indole-3-acetate conjugate biosynthesis: 1, 0
- sulfide oxidation IV (metazoa): 1, 0
- Steroid biosynthesis: 1, 0
- sulfur oxidation II (Fe+3-dependent): 1, 0
- hydrogen production I: 1, 0

Biomass reaction Biomass Reaction: 0.4 Protein biosynthesis + 0.15 RNA transcription + 0.05 DNA replication + 0.05 Lipid + 0.2 Cofactor Pool + 20 H2O + 20 ATP => Biomass + 20 ADP + 20 Phosphate